One subsystem of 1689.18 (emmamglass/PATHGENN), a genome-scale metabolic model of Bifidobacterium dentium: 12 reactions and 17 genes.
The model file names no subsystems; reactions are grouped by the subsystem or pathway that their identifiers have in BiGG, VMH, KEGG or MetaCyc, so a group may be only a fragment of its pathway.
Gene identifiers with a prefix, such as csr:Cspa_c34350, appear to be sequence matches in KEGG and can belong to other species.

1. Coproporphyrinogen-Iii:S-Adenosyl-L-Methionine Oxidoreductase(Decarboxylating), EC 1.3.98.3, 1.3.99.22
   CoproporphyrinogenIII + 2 S-Adenosyl-L-methionine <=> 2 L-Methionine + ProtoporphyrinogenIX + 2 5'-Deoxyadenosine + 2 CO2  (cytosol)
   Genes: csr:Cspa_c34350 or sth:STH483

2. 3-vinylbacteriochlorophyllide-a:ferredoxin oxidoreductase
   Chlorophyllide + Reducedferredoxin + 2 H+ <=> 2-deacetyl-2-vinyl bacteriochlorophyllide a + Oxidizedferredoxin  (cytosol)
   Genes: hhk:HH1059_06270

3. 3-hydroxyethylbacteriochlorophyllide-a:ferredoxin oxidoreductase
   2-devinyl-2-hydroxyethylchlorophyllide a + 2 H+ + Reducedferredoxin <=> 3-Hydroxyethylbacteriochlorophyllide a + Oxidizedferredoxin  (cytosol)
   Genes: hhk:HH1059_06270

4. CobT, EC 2.4.2.21
   Dimethylbenzimidazole + Nicotinate ribonucleotide <=> alpha-Ribazole 5'-phosphate + H+ + Niacin  (cytosol)
   Genes: bpsa:BBU_1201 or bpl:BURPS1106A_1037

5. alpha-ribazole 5-phosphate phosphatase, EC 3.1.3.73
   H2O + alpha-Ribazole 5'-phosphate => alpha-Ribazole + Phosphate  (cytosol)
   Genes: ami:Amir_0881

6. Magnesium-protoporphyrin IX chelatase, EC 6.6.1.1
   Mg + Protoporphyrin + H2O + ATP <=> Mg-protoporphyrin IX + ADP + Phosphate + 3 H+  (cytosol)
   Genes: mka:MK0192 or tid:Thein_1998

7. Heme O Biosynthesis, EC 2.5.1.-
   Heme + Farnesyldiphosphate + H2O <=> hemeO + PPi + H+  (cytosol)
   Genes: jpo:G7058_04385

8. S-Adenosyl-L-Methionine:Cobalt-Precorrin-5B (C1)-Methyltransferase, EC 2.1.1.195
   Cobalt-precorrin 5B + S-Adenosyl-L-methionine <=> Cobalt-precorrin 6 + S-Adenosyl-homocysteine + H+  (cytosol)
   Genes: fpra:CG447_11805 or pth:PTH_0951 or fpr:FP2_02770

9. Precorrin 5 <=> Precorrin 6X, EC 2.1.1.152
   Precorrin 5 + H2O + S-Adenosyl-L-methionine <=> Precorrin 6A + S-Adenosyl-homocysteine + Acetate + 2 H+  (cytosol)
   Genes: ica:Intca_0163

10. (S)-4-Amino-5-oxopentanoate 4,5-aminomutase, EC 5.4.3.8
   L-Glutamate1-semialdehyde <=> 5-Aminolevulinate  (cytosol)
   Genes: ckp:ckrop_1905 or nah:F5544_08375

11. Anaerobic Cobalt Chelatase, EC 4.99.1.3
   Co2+ + Sirohydrochlorin <=> Cobalt-precorrin 2 + 2 H+  (cytosol)
   Genes: kal:KALB_1452

12. adenosylcobyric acid synthase (glutamine-hydrolysing), EC 6.3.5.10
   Adenosyl cobyrinate diamide + 4 H2O + 4 ATP + 4 L-Glutamine <=> Adenosylcobyric acid + 4 ADP + 4 Phosphate + 4 L-Glutamate + 4 H+  (cytosol)
   Genes: caa:Caka_2023

Genes: csr:Cspa_c34350, sth:STH483, hhk:HH1059_06270, bpsa:BBU_1201, bpl:BURPS1106A_1037, mka:MK0192, tid:Thein_1998, jpo:G7058_04385, fpra:CG447_11805, pth:PTH_0951, fpr:FP2_02770, ckp:ckrop_1905, nah:F5544_08375, ica:Intca_0163, ami:Amir_0881, kal:KALB_1452, caa:Caka_2023

Subsystem: Porphyrin and chlorophyll metabolism